Pathway: Amino sugar and nucleotide sugar metabolism - Neorhizobium galegae bv. orientalis HAMBI 540
KEGG pathway ngg00520
Organism: Neorhizobium galegae bv. orientalis HAMBI 540 (Prokaryotes > Bacteria > Alphaproteobacteria > Neorhizobium)
The steps and any description are KEGG's general ones. This genome's genes are matched to them by orthology.
Class: Metabolism > Glycan biosynthesis and metabolism

[UDP-MurNAc biosynthesis, Fru-6P => UDP-MurNAc (module M00995, complete in this genome)]
1. D-Fructose 6-phosphate => D-Glucosamine 6-phosphate. L-Glutamine + D-Fructose 6-phosphate <=> L-Glutamate + D-Glucosamine 6-phosphate (R00768, EC 2.6.1.16). Catalysed by glutamine---fructose-6-phosphate transaminase (isomerizing): RG540_CH42310, RG540_CH17920.
2. D-Glucosamine 6-phosphate <=> alpha-D-Glucosamine 1-phosphate. alpha-D-Glucosamine 1-phosphate <=> D-Glucosamine 6-phosphate (R02060, EC 5.4.2.10). Catalysed by phosphoglucosamine mutase: RG540_CH29800.
3. alpha-D-Glucosamine 1-phosphate => N-Acetyl-alpha-D-glucosamine 1-phosphate. Acetyl-CoA + alpha-D-Glucosamine 1-phosphate <=> CoA + N-Acetyl-alpha-D-glucosamine 1-phosphate (R05332, EC 2.3.1.157). Catalysed by bifunctional UDP-N-acetylglucosamine pyrophosphorylase / glucosamine-1-phosphate N-acetyltransferase: glmU (RG540_CH17910).
4. N-Acetyl-alpha-D-glucosamine 1-phosphate => UDP-N-acetyl-alpha-D-glucosamine. UTP + N-Acetyl-alpha-D-glucosamine 1-phosphate <=> Diphosphate + UDP-N-acetyl-alpha-D-glucosamine (R00416, EC 2.7.7.23). Catalysed by bifunctional UDP-N-acetylglucosamine pyrophosphorylase / glucosamine-1-phosphate N-acetyltransferase: glmU.
5. UDP-N-acetyl-alpha-D-glucosamine => UDP-N-acetyl-3-(1-carboxyvinyl)-D-glucosamine. Phosphoenolpyruvate + UDP-N-acetyl-alpha-D-glucosamine <=> UDP-N-acetyl-3-(1-carboxyvinyl)-D-glucosamine + Orthophosphate (R00660, EC 2.5.1.7). Catalysed by UDP-N-acetylglucosamine 1-carboxyvinyltransferase: RG540_PA05350, RG540_CH23620.
6. UDP-N-acetyl-3-(1-carboxyvinyl)-D-glucosamine => UDP-N-acetylmuramate. UDP-N-acetylmuramate + NAD+ <=> UDP-N-acetyl-3-(1-carboxyvinyl)-D-glucosamine + NADH + H+ (R03191, EC 1.3.1.98). Catalysed by UDP-N-acetylmuramate dehydrogenase: RG540_CH21820. Alternatively: UDP-N-acetylmuramate + NADP+ <=> UDP-N-acetyl-3-(1-carboxyvinyl)-D-glucosamine + NADPH + H+ (R03192, EC 1.3.1.98). Catalysed by UDP-N-acetylmuramate dehydrogenase: RG540_CH21820.

[UDP-Glc biosynthesis, Glc => UDP-Glc (module M00549, complete in this genome)]
1. alpha-D-Glucose => alpha-D-Glucose 6-phosphate. ATP + alpha-D-Glucose <=> ADP + alpha-D-Glucose 6-phosphate (R01786, EC 2.7.1.2). Catalysed by glucokinase: RG540_CH43410.
2. alpha-D-Glucose 6-phosphate <=> D-Glucose 1-phosphate. D-Glucose 1-phosphate <=> alpha-D-Glucose 6-phosphate (R00959, EC 5.4.2.2). Catalysed by phosphoglucomutase: RG540_CH31230.
3. D-Glucose 1-phosphate <=> UDP-glucose. UTP + D-Glucose 1-phosphate <=> Diphosphate + UDP-glucose (R00289, EC 2.7.7.9). Catalysed by UTP--glucose-1-phosphate uridylyltransferase: RG540_CH30810, exoN (RG540_CH34280).

[GDP-Man biosynthesis, Fru-6P => GDP-Man (module M01000, complete in this genome)]
1. D-Fructose 6-phosphate <=> D-Mannose 6-phosphate. D-Mannose 6-phosphate <=> D-Fructose 6-phosphate (R00772, EC 5.3.1.8). Catalysed by mannose-6-phosphate isomerase: RG540_CH29620.
2. D-Mannose 6-phosphate <=> D-Mannose 1-phosphate (R01818, EC 5.4.2.8). Catalysed by phosphomannomutase: RG540_CH43600.
3. D-Mannose 1-phosphate <=> GDP-mannose. GTP + D-Mannose 1-phosphate <=> Diphosphate + GDP-mannose (R00885, EC 2.7.7.13). Catalysed by mannose-1-phosphate guanylyltransferase: RG540_CH43590.

[UDP-GlcA/GalA biosynthesis, UDP-Glc => UDP-GlcA => UDP-GalA (module M00999, complete in this genome)]
1. UDP-glucose => UDP-glucuronate. UDP-glucose + H2O + 2 NAD+ <=> UDP-glucuronate + 2 NADH + 2 H+ (R00286, EC 1.1.1.22). Catalysed by UDPglucose 6-dehydrogenase: rkpK (RG540_CH12830).
2. UDP-glucuronate <=> UDP-D-galacturonate (R01385, EC 5.1.3.6). Catalysed by UDP-glucuronate 4-epimerase: RG540_CH43570.

[UDP-MurNAc biosynthesis, anhMurNAc => UDP-MurNAc (module M00996, partly present)]
1. 1,6-Anhydro-N-acetyl-beta-muramate => N-Acetylmuramic acid 6-phosphate. ATP + 1,6-Anhydro-N-acetyl-beta-muramate + H2O <=> ADP + N-Acetylmuramic acid 6-phosphate (R12755, EC 2.7.1.170). Catalysed by anhydro-N-acetylmuramic acid kinase: RG540_CH23700.
2. N-Acetylmuramic acid 6-phosphate => N-Acetylmuramate. Reaction R11785. No gene is listed for this step.
3. N-Acetylmuramate => N-Acetylmuramic acid alpha-1-phosphate. N-Acetylmuramate + ATP <=> N-Acetylmuramic acid alpha-1-phosphate + ADP (R11024, EC 2.7.1.221). Catalysed by N-acetylmuramate 1-kinase: RG540_CH40680.
4. N-Acetylmuramic acid alpha-1-phosphate => UDP-N-acetylmuramate. N-Acetylmuramic acid alpha-1-phosphate + UTP <=> UDP-N-acetylmuramate + Diphosphate (R11025, EC 2.7.7.99). Catalysed by N-acetyl-alpha-D-muramate 1-phosphate uridylyltransferase: RG540_CH40670.

[Further reactions]
  N-Acetyl-D-glucosamine => N-Acetyl-D-glucosamine 6-phosphate. ATP + N-Acetyl-D-glucosamine <=> ADP + N-Acetyl-D-glucosamine 6-phosphate (R01201, EC 2.7.1.59). Catalysed by N-acetylglucosamine kinase: RG540_CH22450.
  UDP-glucose <=> UDP-alpha-D-galactose (R00291, EC 5.1.3.2). Catalysed by UDP-glucose 4-epimerase: RG540_PA05170, exoB (RG540_CH28720).
  D-Glucosamine 6-phosphate => D-Fructose 6-phosphate. D-Glucosamine 6-phosphate + H2O <=> D-Fructose 6-phosphate + Ammonia (R00765, EC 3.5.99.6). Catalysed by glucosamine-6-phosphate deaminase: RG540_CH05330.
  N-Acetyl-D-glucosamine 6-phosphate => D-Glucosamine 6-phosphate. N-Acetyl-D-glucosamine 6-phosphate + H2O <=> D-Glucosamine 6-phosphate + Acetate (R02059, EC 3.5.1.25). Catalysed by N-acetylglucosamine-6-phosphate deacetylase: RG540_CH42300, RG540_CH05350.
  N-Acetyl-D-glucosamine => N-Acetyl-alpha-D-glucosamine 1-phosphate. N-Acetyl-D-glucosamine + ATP <=> N-Acetyl-alpha-D-glucosamine 1-phosphate + ADP (R08968, EC 2.7.1.162, 2.7.1.-). Catalysed by N-acetylmuramate 1-kinase: RG540_CH40680.
  D-Glucosamine => D-Glucosamine 6-phosphate. ATP + D-Glucosamine <=> ADP + D-Glucosamine 6-phosphate (R01961, EC 2.7.1.8). Catalysed by glucosamine kinase: gpsK (RG540_CH23630), RG540_CH42330.
  Chitobiose => N-Acetyl-D-glucosamine. Chitobiose + H2O <=> 2 N-Acetyl-D-glucosamine (R00022, EC 3.2.1.52). Catalysed by beta-N-acetylhexosaminidase: RG540_CH14870, RG540_PA14180.
  N-Acetylmuramic acid 6-phosphate <=> N-Acetyl-D-glucosamine 6-phosphate. (R)-Lactate + N-Acetyl-D-glucosamine 6-phosphate <=> N-Acetylmuramic acid 6-phosphate + H2O (R08555, EC 4.2.1.126). Catalysed by N-acetylmuramic acid 6-phosphate etherase: RG540_CH42340, RG540_CH23640.
  alpha-D-Glucose 6-phosphate <=> beta-D-Fructose 6-phosphate (R02740, EC 5.3.1.9). Catalysed by glucose-6-phosphate isomerase: RG540_CH00850.
  alpha-D-Glucose 6-phosphate <=> D-Fructose 6-phosphate (R13199, EC 5.3.1.9). Catalysed by glucose-6-phosphate isomerase: RG540_CH00850.
  D-Glucose 1-phosphate <=> ADP-glucose. ATP + D-Glucose 1-phosphate <=> Diphosphate + ADP-glucose (R00948, EC 2.7.7.27). Catalysed by glucose-1-phosphate adenylyltransferase: RG540_CH31210.
  D-Glucose 1-phosphate <=> CDP-glucose. CTP + D-Glucose 1-phosphate <=> Diphosphate + CDP-glucose (R00956, EC 2.7.7.33). Catalysed by glucose-1-phosphate cytidylyltransferase: RG540_PA05480, RG540_CH01830.
  UDP-glucose => UDP-6-sulfoquinovose. UDP-glucose + Sulfite <=> UDP-6-sulfoquinovose + H2O (R05775, EC 3.13.1.1). Catalysed by UDP-sulfoquinovose synthase: RG540_CH29910.
  1,4-beta-D-Xylan => D-Xylose. D-Xylose + 1,4-beta-D-Xylan <=> 1,4-beta-D-Xylan + H2O (R01433, EC 3.2.1.37). Catalysed by xylan 1,4-beta-xylosidase: RG540_CH20040, RG540_PA13280.
  Arabinan => L-Arabinose. Arabinan + H2O <=> Arabinan + L-Arabinose (R01762, EC 3.2.1.55). Catalysed by alpha-L-arabinofuranosidase: RG540_PA12180.
  D-Mannose => D-Mannose 6-phosphate. Protein N(pi)-phospho-L-histidine + D-Mannose <=> Protein histidine + D-Mannose 6-phosphate (R02630, EC 2.7.1.191). Catalysed by mannose PTS system EIIA component: RG540_CH40720.
  GDP-L-fucose <=> GDP-4-dehydro-6-deoxy-D-mannose. GDP-L-fucose + NADP+ <=> GDP-4-dehydro-6-deoxy-D-mannose + NADPH + H+ (R05692, EC 1.1.1.271). Catalysed by GDP-L-fucose synthase: RG540_CH11900.
  D-Fructose => D-Fructose 6-phosphate. ATP + D-Fructose <=> ADP + D-Fructose 6-phosphate (R00760, EC 2.7.1.4). Catalysed by fructokinase: RG540_CH00840.

[Other genes on the map]
  RG540_PA12740: 1-carboxy-3-chloro-3,4-dihydroxycyclo hexa-1,5-diene dehydrogenase [K13020; EC 1.1.1.335]
  bme9 (RG540_CH11890): GDP-mannose 4,6-dehydratase Bme9 [K01711; EC 4.2.1.47]
  RG540_PA05490: CDP-glucose 4,6-dehydratase [K01709; EC 4.2.1.45]
  RG540_CH01820: CDP-glucose 4,6-dehydratase [K01709; EC 4.2.1.45]

[Modules complete in this genome]
  UDP-Glc biosynthesis, Glc => UDP-Glc (M00549)
  UDP-GlcNAc biosynthesis, prokaryotes, Fru-6P => UDP-GlcNAc (M00909)
  UDP-MurNAc biosynthesis, Fru-6P => UDP-MurNAc (M00995)
  UDP-GlcA/GalA biosynthesis, UDP-Glc => UDP-GlcA => UDP-GalA (M00999)
  GDP-Man biosynthesis, Fru-6P => GDP-Man (M01000)
